AGORA2 Escherichia coli KTE98: Taurine and hypotaurine metabolism
Organism: Escherichia coli KTE98
3 reactions and 7 genes.

1. 3-Sulfoalanine Carboxy-Lyase, EC 4.1.1.15, 4.1.1.29
   L-cysteate(1-) + H+ => CO2 + Taurine  (cytosol)
   Genes: WP_001295380.1 or WP_000978648.1

2. L-arginine:taurine amidinotransferase
   L-arginine + Taurine <=> Ornithine + Taurocyamine  (cytosol)
   Genes: A1WI_RS03100 or A1WI_RS21445 or A1WI_RS11085 or A1WI_RS19365

3. Hypotaurine:NAD+ Oxidoreductase
   H2O + Hypotaurine + NAD+ <=> H+ + NADH + Taurine  (cytosol)
   Genes: WP_000160795.1